One carbon pool by folate in Aspergillus fumigatus Af293
Subsystem of 1-D-2-2s-3 (bnsb-lab-iith/NAViFluX), a genome-scale metabolic model of Aspergillus fumigatus Af293. It holds 15 reactions and 7 genes.
The model file names no subsystems; reactions are grouped by the subsystem or pathway that their identifiers have in BiGG, VMH, KEGG or MetaCyc, so a group may be only a fragment of its pathway.

1. 5,6,7,8-tetrahydrofolate:NADP+ oxidoreductase, EC 1.5.1.3
   NADPH + dihydrofolate → NADP(+) + tetrahydrofolate  (cytosol)
   Genes: AFUA_3G06620 or AFUA_2G08890
   Rhea 15012; KEGG R00939; MetaNetX MNXR97401

2. Formate:tetrahydrofolate ligase (ADP-forming), EC 6.3.4.3
   ATP + formate + tetrahydrofolate ⇌ phosphate + ADP + 10-Formyltetrahydrofolate  (cytosol)
   Genes: AFUA_3G08650
   Rhea 20224; KEGG R00943

3. 5,10-Methenyltetrahydrofolate 5-hydrolase (decyclizing), EC 3.5.4.9
   H2O + 5,10-methenyltetrahydrofolate ⇌ 10-Formyltetrahydrofolate  (cytosol)
   Genes: AFUA_3G08650
   Rhea 23703; KEGG R01655; MetaNetX MNXR101748

4. 5,6,7,8-tetrahydrofolate:NADP+ oxidoreductase, EC 1.5.1.3
   2 NADPH + folic acid → 2 NADP(+) + tetrahydrofolate  (mitochondrion)
   Genes: AFUA_3G06620 or AFUA_2G08890
   KEGG R00940

5. 5,6,7,8-tetrahydrofolate:NAD+ oxidoreductase, EC 1.5.1.3
   NAD(+) + tetrahydrofolate ⇌ dihydrofolate + NADH  (mitochondrion)
   Genes: AFUA_3G06620 or AFUA_2G08890
   KEGG R00936

6. 5,6,7,8-tetrahydrofolate:NADP+ oxidoreductase, EC 1.5.1.3
   dihydrofolate + NADPH → NADP(+) + tetrahydrofolate  (mitochondrion)
   Genes: AFUA_3G06620 or AFUA_2G08890
   Rhea 15012; KEGG R00939; MetaNetX MNXR97401

7. Formate:tetrahydrofolate ligase (ADP-forming), EC 6.3.4.3
   ATP + formate + tetrahydrofolate ⇌ phosphate + ADP + 10-Formyltetrahydrofolate  (mitochondrion)
   Genes: AFUA_3G08650
   Rhea 20224; KEGG R00943

8. dihydrofolate:NAD+ oxidoreductase, EC 1.5.1.3
   NAD(+) + dihydrofolate ⇌ NADH + folic acid  (mitochondrion)
   Genes: AFUA_3G06620 or AFUA_2G08890
   KEGG R02235; MetaNetX MNXR97399

9. dihydrofolate:NADP+ oxidoreductase, EC 1.5.1.3
   NADPH + folic acid → dihydrofolate + NADP(+)  (mitochondrion)
   Genes: AFUA_3G06620 or AFUA_2G08890
   Rhea 31106; KEGG R02236; MetaNetX MNXR97400

10. 5,6,7,8-tetrahydrofolate:NADP+ oxidoreductase, EC 1.5.1.3
   2 NADH + folic acid → 2 NAD(+) + tetrahydrofolate  (mitochondrion)
   Genes: AFUA_3G06620 or AFUA_2G08890
   KEGG R00940

11. 5-methyltetrahydrofolate:NAD+ oxidoreductase, EC 1.5.1.20
   NADH + 5,10-methylenetetrahydrofolate → NAD(+) + 5-Methyltetrahydrofolate  (cytosol)
   Genes: AFUA_5G03480 or AFUA_2G11300
   Rhea 19824; KEGG R07168

12. 5,10-methylenetetrahydrofolate:NAD+ oxidoreductase, EC 1.5.1.15
   NAD(+) + 5,10-methylenetetrahydrofolate → NADH + 5,10-methenyltetrahydrofolate  (cytosol)
   Genes: AFUA_8G05330
   Rhea 22895; KEGG R01218; MetaNetX MNXR101750

13. phosphoribosylglycinamide formyltransferase, EC 2.1.2.2
   H2O + 5'-Phosphoribosylglycinamide + 5,10-methenyltetrahydrofolate → 5'-Phosphoribosyl-N-formylglycinamide + tetrahydrofolate  (cytosol)
   Genes: AFUA_2G10855
   Rhea 31134; KEGG R04326

14. 5,10-methylenetetrahydrofolate:NADP+ oxidoreductase, EC 1.5.1.5
   NADPH + 5,10-methenyltetrahydrofolate → NADP(+) + 5,10-methylenetetrahydrofolate  (cytosol)
   Genes: AFUA_3G08650
   Rhea 22815; KEGG R01220; MetaNetX MNXR101749

15. 5-methyltetrahydrofolate:NADP+ oxidoreductase, EC 1.5.1.20
   NADPH + 5,10-methylenetetrahydrofolate → NADP(+) + 5-Methyltetrahydrofolate  (cytosol)
   Genes: AFUA_5G03480 or AFUA_2G11300
   Rhea 19820; KEGG R01224; MetaNetX MNXR101752

Genes: AFUA_3G06620, AFUA_2G08890, AFUA_5G03480, AFUA_2G11300, AFUA_2G10855, AFUA_3G08650, AFUA_8G05330